One subsystem of filtered-Reactions.tbl (DriesClose/Validation-PaRMMoSaHN), a genome-scale metabolic model of an organism or community that the file does not name: 4 reactions and 1 gene.

1. rxn03391, EC 2.1.1.201
   S-Adenosyl-L-methionine + 2-Hexaprenyl-6-methoxy-1,4-benzoquinone => H+ + S-Adenosyl-homocysteine + 2-Hexaprenyl-3-methyl-6-methoxy-1,4-benzoquinone  (cytosol)
   Genes: EABAIN_09005

2. rxn03397_c0, EC 2.1.1.201
   S-Adenosyl-L-methionine + 2-Octaprenyl-6-methoxy-1,4-benzoquinone => H+ + S-Adenosyl-homocysteine + 2-Octaprenyl-3-methyl-6-methoxy-1,4-benzoquinone  (cytosol)
   Genes: EABAIN_09005

3. 2-Octaprenyl-6-methoxy-benzoquinol methylase, EC 2.1.1.201
   S-Adenosyl-L-methionine + 2-Octaprenyl-6-methoxy-1,4-benzoquinol => H+ + S-Adenosyl-homocysteine + 2-Octaprenyl3-methyl-6-methoxy- 1,4-benzoquinol  (cytosol)
   Genes: EABAIN_09005

4. R08774, EC 2.1.1.201
   S-Adenosyl-L-methionine + 2-Polyprenyl-6-methoxy-1,4-benzoquinone => H+ + S-Adenosyl-homocysteine + 2-Polyprenyl-3-methyl-6-methoxy-1,4-benzoquinone  (cytosol)
   Genes: EABAIN_09005

Subsystem: ubiquinol-6 biosynthesis from 4-aminobenzoate (yeast)